E. coli iJR904 (bioasp/meneco-pp): Cysteine Metabolism
Organism: an organism or community that the file does not name
10 reactions.
The model file names no subsystems; reactions are grouped by the subsystem or pathway that their identifiers have in BiGG, VMH, KEGG or MetaCyc, so a group may be only a fragment of its pathway.

- Cys Gly C5H10N2O3S + H2O => cys-L + Glycine in the cytosol. Alanyl aminopeptidase (cys-gly) (EC 3.4.11.1, 3.4.11.2, 3.4.11.23), no gene assigned.
- cys-L + H2O => Pyruvate + Hydrogen sulfide + Ammonium in the cytosol. Cysteine Desulfhydrase (EC 4.4.1.1, 4.4.1.28, 4.4.1.8), no gene assigned.
- cys-D + H2O => Pyruvate + Hydrogen sulfide + Ammonium in the cytosol. D-cysteine desulfhydrase (EC 4.4.1.15), no gene assigned.
- 3-Sulfino-L-alanine + 2 H+ => ala-L + Sulfur dioxide in the cytosol. L-cysteine sulfinic acid desulfurase (EC 4.1.1.12, 4.4.1.1), no gene assigned.
- Hydrogen cyanide + Mercaptopyruvate => Pyruvate + Thiocyanate + H+ in the cytosol. 3-mercaptopyruvate sulfurtransferase (EC 2.8.1.2), no gene assigned.
- ATP C10H12N5O13P3 + GTP C10H12N5O14P3 + H2O + Sulfate => Diphosphate + Phosphate + GDP C10H12N5O11P2 + Adenosine 5'-phosphosulfate in the cytosol. Sulfate adenyltransferase (EC 2.7.7.4), no gene assigned.
- Adenosine 5'-phosphosulfate + ATP C10H12N5O13P3 => ADP C10H12N5O10P2 + H+ + 3'-Phosphoadenylyl sulfate in the cytosol. Adenylyl-sulfate kinase (EC 2.7.1.25), no gene assigned.
- 3'-Phosphoadenylyl sulfate + Reduced thioredoxin => Sulfite + 2 H+ + Oxidized thioredoxin + Adenosine 3',5'-bisphosphate in the cytosol. Phosphoadenylyl-sulfate reductase (thioredoxin) (EC 1.8.4.8), no gene assigned.
- H2O + Adenosine 3',5'-bisphosphate => Phosphate + AMP C10H12N5O7P in the cytosol. 3',5'-bisphosphate nucleotidase (EC 3.1.3.7, 3.1.3.97), no gene assigned.
- Glutaredoxin (reduced) + 3'-Phosphoadenylyl sulfate => Sulfite + 2 H+ + Adenosine 3',5'-bisphosphate + Glutaredoxin (oxidized) in the cytosol. Phosphoadenylyl-sulfate reductase (glutaredoxin) (EC 1.8.4.8), no gene assigned.